Lachnobacterium_bovis_NK4B19_[LacbovNK4B19_FD]-draft (thh32/MiMiC2): NAD salvage pathway II (PNC IV cycle)
Organism: Lachnobacterium bovis NK4B19
4 reactions and 2 genes.

- H2O + NAD -> 2 H+ + AMP + Nicotinamide ribonucleotide in the cytosol. NAD+ phosphohydrolase (EC 3.6.1.22), encoded by scaffold00004_100292_101149. KEGG R00103; MetaNetX MNXR101861.
- ATP + NH3 + Deamido-NAD -> PPi + 2 H+ + NAD + AMP in the cytosol. deamido-NAD+:ammonia ligase (AMP-forming) (EC 6.3.5.1), encoded by scaffold00026_27778_25928. KEGG R00189; MetaNetX MNXR101897.
- H2O + ATP + L-Glutamine + Deamido-NAD -> PPi + 2 H+ + NAD + L-Glutamate + AMP in the cytosol. Deamido-NAD+:L-glutamine amido-ligase (AMP-forming) (EC 6.3.5.1), encoded by scaffold00026_27778_25928. KEGG R00257; MetaNetX MNXR97678.
- H2O + Deamido-NAD -> 2 H+ + AMP + Nicotinate ribonucleotide in the cytosol. Deamino-NAD+ nucleotidohydrolase (EC 3.6.1.22), encoded by scaffold00004_100292_101149. KEGG R03004; MetaNetX MNXR97624.

Genes: scaffold00004_100292_101149, scaffold00026_27778_25928